Glycolysis / Gluconeogenesis in an organism or community that the file does not name
Subsystem of iSSON_1240 (pascalaldo/bigg_models_data), a genome-scale metabolic model of an organism or community that the file does not name. It holds 22 reactions and 30 genes.
The model file names no subsystems; reactions are grouped by the subsystem or pathway that their identifiers have in BiGG, VMH, KEGG or MetaCyc, so a group may be only a fragment of its pathway.

1. enolase, EC 4.2.1.11
   D-Glycerate 2-phosphate <-> H2O + Phosphoenolpyruvate  (cytosol)
   Genes: SSON_2936

2. pyruvate kinase, EC 2.7.1.40
   ADP + H+ + Phosphoenolpyruvate -> ATP + Pyruvate  (cytosol)
   Genes: SSON_1294 or SSON_1480

3. pyruvate dehydrogenase, EC 1.2.1, 1.2.1.51, 1.2.4.1
   Coenzyme A + Nicotinamide adenine dinucleotide + Pyruvate -> Acetyl-CoA + CO2 + Nicotinamide adenine dinucleotide - reduced  (cytosol)
   Genes: SSON_0122 and SSON_0123 and SSON_0124

4. phosphoenolpyruvate synthase, EC 2.7.9.2
   ATP + H2O + Pyruvate -> AMP + 2 H+ + Phosphoenolpyruvate + Phosphate  (cytosol)
   Genes: SSON_1457

5. Glucose-1-phosphatase, EC 3.1.3.10
   D-Glucose 1-phosphate + H2O -> D-Glucose + Phosphate  (periplasm)
   Genes: SSON_1012

6. phosphoglycerate mutase, EC 5.4.2.1, 5.4.2.11, 5.4.2.12
   D-Glycerate 2-phosphate <-> 3-Phospho-D-glycerate  (cytosol)
   Genes: SSON_3793 or SSON_4545 or SSON_0707

7. phosphoglycerate kinase, EC 2.7.2.3
   3-Phospho-D-glycerate + ATP <-> 3-Phospho-D-glyceroyl phosphate + ADP  (cytosol)
   Genes: SSON_3078

8. glyceraldehyde-3-phosphate dehydrogenase, EC 1.2.1.12, 1.2.1.59
   Glyceraldehyde 3-phosphate + Nicotinamide adenine dinucleotide + Phosphate <-> 3-Phospho-D-glyceroyl phosphate + H+ + Nicotinamide adenine dinucleotide - reduced  (cytosol)
   Genes: SSON_1384

9. fructose 6-phosphate aldolase, EC 4.1.2
   D-Fructose 6-phosphate <-> Dihydroxyacetone + Glyceraldehyde 3-phosphate  (cytosol)
   Genes: SSON_0807 or SSON_4120

10. fructose-bisphosphate aldolase, EC 4.1.2.13
   D-Fructose 1,6-bisphosphate <-> Dihydroxyacetone phosphate + Glyceraldehyde 3-phosphate  (cytosol)
   Genes: SSON_2145 or SSON_3077

11. triose-phosphate isomerase, EC 5.3.1.1
   Dihydroxyacetone phosphate <-> Glyceraldehyde 3-phosphate  (cytosol)
   Genes: SSON_4088

12. fructose-bisphosphatase, EC 3.1.3.11
   D-Fructose 1,6-bisphosphate + H2O -> D-Fructose 6-phosphate + Phosphate  (cytosol)
   Genes: SSON_4094 or SSON_4413

13. phosphofructokinase, EC 2.7.1.11
   ATP + D-Fructose 6-phosphate -> ADP + D-Fructose 1,6-bisphosphate + H+  (cytosol)
   Genes: SSON_4085 or SSON_1434

14. glucose-6-phosphate isomerase, EC 5.3.1.9
   D-Glucose 6-phosphate <-> D-Fructose 6-phosphate  (cytosol)
   Genes: SSON_4203

15. glucose-6-phosphate phosphatase, EC 3.1.3.58, 3.1.3.9
   D-Glucose 6-phosphate + H2O -> D-Glucose + Phosphate  (cytosol)
   Genes: SSON_0804

16. hexokinase (D-glucose:ATP), EC 2.7.1.1, 2.7.1.2
   ATP + D-Glucose -> ADP + D-Glucose 6-phosphate + H+  (cytosol)
   Genes: SSON_2480

17. 1,4-alpha-glucan branching enzyme (glycogen -> bglycogen), EC 2.4.1.18
   Glycogen -> branching glycogen  (cytosol)
   Genes: SSON_3672

18. glycogen phosphorylase, EC 2.4.1.1
   branching glycogen + Phosphate -> D-Glucose 1-phosphate  (cytosol)
   Genes: SSON_3549

19. glucose-1-phosphate adenylyltransferase, EC 2.7.7.27
   ATP + D-Glucose 1-phosphate + H+ -> ADPglucose + Diphosphate  (cytosol)
   Genes: SSON_3670

20. glycogen synthase (ADPGlc), EC 2.4.1.21
   ADPglucose -> ADP + Glycogen + H+  (cytosol)
   Genes: SSON_3669

21. glycogen phosphorylase
   Glycogen + Phosphate -> D-Glucose 1-phosphate  (cytosol)
   Genes: SSON_3549

22. glycogen debranching enzyme (bglycogen -> glycogen), EC 2.4.1.18
   branching glycogen -> Glycogen  (cytosol)
   Genes: SSON_3671